A KEGG organism pathway
Organism: Aurantimicrobium sp. INA4 (Prokaryotes > Bacteria > Actinomycetota > Aurantimicrobium)
Derived from the reference map by orthology, which does not show that the pathway is active here.
Only part of this genome's gene assignments is listed here.

Reactions
OPC8-CoA => trans-2-Enoyl-OPC8-CoA. OPC8-CoA + FAD <=> trans-2-Enoyl-OPC8-CoA + FADH2 (R07888, EC 1.3.3.6). Catalysed by acyl-CoA oxidase: AINA4_00910.
OPC6-CoA => trans-2-Enoyl-OPC6-CoA. OPC6-CoA + FAD <=> trans-2-Enoyl-OPC6-CoA + FADH2 (R07892, EC 1.3.3.6). Catalysed by acyl-CoA oxidase: AINA4_00910.
OPC4-CoA => trans-2-Enoyl-OPC4-CoA. OPC4-CoA + FAD <=> trans-2-Enoyl-OPC4-CoA + FADH2 (R07896, EC 1.3.3.6). Catalysed by acyl-CoA oxidase: AINA4_00910.

Name of this pathway: alpha-Linolenic acid metabolism - Aurantimicrobium sp. INA4
KEGG pathway aut00592
Class: Metabolism > Lipid metabolism
